Cardiolipin Biosynthesis CL(14:0/20:4(5Z,8Z,11Z,14Z)/18:2(9Z,12Z)/18:4(6Z,9Z,12Z,15Z)) (SMP0202124)

Organism: Homo sapiens
Category: Metabolic

Summary:
Cardiolipin (CL) is an important component of the inner mitochondrial membrane where it constitutes about 20% of the total lipid composition. It is essential for the optimal function of numerous enzymes that are involved in mitochondrial energy metabolism (Wikipedia). Cardiolipin biosynthesis occurs mainly in the mitochondria, but there also exists an alternative synthesis route for CDP-diacylglycerol that takes place in the endoplasmic reticulum. This second route may supplement this pathway. All membrane-localized enzymes are coloured dark green in the image. First, dihydroxyacetone phosphate (or glycerone phosphate) from glycolysis is used by the cytosolic enzyme glycerol-3-phosphate dehydrogenase [NAD(+)] to synthesize sn-glycerol 3-phosphate. Second, the mitochondrial outer membrane enzyme glycerol-3-phosphate acyltransferase esterifies an acyl-group to the sn-1 position of sn-glycerol 3-phosphate to form 1-acyl-sn-glycerol 3-phosphate (lysophosphatidic acid or LPA). Third, the enzyme 1-acyl-sn-glycerol-3-phosphate acyltransferase converts LPA into phosphatidic acid (PA or 1,2-diacyl-sn-glycerol 3-phosphate) by esterifying an acyl-group to the sn-2 position of the glycerol backbone. PA is then transferred to the inner mitochondrial membrane to continue cardiolipin synthesis. Fourth, magnesium-dependent phosphatidate cytidylyltransferase catalyzes the conversion of PA into CDP-diacylglycerol. Fifth, CDP-diacylglycerol--glycerol-3-phosphate 3-phosphatidyltransferase synthesizes phosphatidylglycerophosphate (PGP). Sixth, phosphatidylglycerophosphatase and protein-tyrosine phosphatase dephosphorylates PGP to form phosphatidylglycerol (PG). Last, cardiolipin synthase catalyzes the synthesis of cardiolipin by transferring a phosphatidyl group from a second CDP-diacylglycerol to PG. It requires a divalent metal cation cofactor.

Reactions among these elements:
1. Dihydroxyacetone phosphate + NADH => Glycerol 3-phosphate + NAD; catalyst: Glycerol-3-phosphate dehydrogenase [NAD(+)], cytoplasmic (GPD1)
2. CDP-DG(14:0/20:4(5Z,8Z,11Z,14Z)) + Glycerol 3-phosphate => PGP(14:0/20:4(5Z,8Z,11Z,14Z)) + Cytidine monophosphate; catalyst: CDP-diacylglycerol--glycerol-3-phosphate 3-phosphatidyltransferase, mitochondrial
3. Tetradecanoyl-CoA  + Glycerol 3-phosphate => Coenzyme A + LysoPA(14:0/0:0); catalyst: Glycerol-3-phosphate acyltransferase (GPAM), glycerol-3-phosphate acyltransferase
4. LysoPA(14:0/0:0) + Arachidonyl-CoA => Coenzyme A + PA(14:0/20:4(5Z,8Z,11Z,14Z)); catalyst: 1-Acyl-sn-glycerol-3-phosphate acyltransferase epsilon

Proteins:
Glycerol-3-phosphate dehydrogenase [NAD(+)], cytoplasmic (GPD1, P21695); 1-Acyl-sn-glycerol-3-phosphate acyltransferase epsilon (AGPAT5, Q9NUQ2); Phosphatidate cytidylyltransferase 2 (CDS2, O95674); CDP-diacylglycerol--glycerol-3-phosphate 3-phosphatidyltransferase, mitochondrial (PGS1, Q32NB8); Phosphatidylglycerophosphatase and protein-tyrosine phosphatase 1 (PTPMT1, Q8WUK0); Cardiolipin synthase (CRLS1, Q9UJA2); Glycerol-3-phosphate acyltransferase

Genes in the diagram:
GPAM

Metabolites:
Arachidonyl-CoA; CDP-DG(14:0/20:4(5Z,8Z,11Z,14Z)); Coenzyme A; Cytidine monophosphate; Cytidine triphosphate; Dihydroxyacetone phosphate; Glycerol 3-phosphate; Hydrogen Ion; LysoPA(14:0/0:0); NAD; NADH; PA(14:0/20:4(5Z,8Z,11Z,14Z)); PG(16:0/16:0); PGP(14:0/20:4(5Z,8Z,11Z,14Z)); Phosphate; Pyrophosphate; Tetradecanoyl-CoA ; Water

References:
PMID 16678169, PMID 21173190, PMID 22409430, PMID 18238778, PMID 24549054, PMID 7772607, PMID 14702039, PMID 17974005